38301.0 (lanl/friendlyNets): Peptidoglycan biosynthesis
Organism: Corynebacterium minutissimum
8 reactions and 7 genes.
The model file names no subsystems; reactions are grouped by the subsystem or pathway that their identifiers have in BiGG, VMH, KEGG or MetaCyc, so a group may be only a fragment of its pathway.

1. UDP-N-acetylmuramoyl-L-alanyl-D-glutamate:L-lysine gamma-ligase (ADP-forming), EC 6.3.2.7
   L-Lysine + UDP-N-acetylmuramoyl-L-alanyl-D-glutamate + ATP => UDP-N-acetylmuramoyl-L-alanyl-D-glutamyl-L-lysine + ADP + Phosphate + H+  (cytosol)
   Genes: SQH99409.1

2. UDP-N-acetylmuramoyl-L-alanyl-D-glutamyl-L-lysine:alanyl-D-alanine, EC 6.3.2.10
   Ala-Ala + UDP-N-acetylmuramoyl-L-alanyl-gamma-D-glutamyl-L-lysine + ATP => ADP + Phosphate + H+ + UDPMurAc(oyl-L-Ala-D-gamma-Glu-L-Lys-D-Ala-D-Ala)  (cytosol)
   Genes: SQH99410.1

3. UDPMurAc(oyl-L-Ala-D-gamma-Glu-L-Lys-D-Ala-D-Ala):undecaprenyl-phosphate phospho-N-acetylmuramoyl-pentapeptide-transferase, EC 2.7.8.13
   Undecaprenylphosphate + UDPMurAc(oyl-L-Ala-D-gamma-Glu-L-Lys-D-Ala-D-Ala) <=> MurAc(oyl-L-Ala-D-gamma-Glu-L-Lys-D-Ala-D-Ala)-diphospho- undecaprenol + UMP  (cytosol)
   Genes: SQH99411.1

4. UDP-N-acetylmuramoyl-L-alanyl-gamma-D-glutamyl-meso-2,6-diaminopimeloyl-D-alanyl-D-alanine:undecaprenyl-phosphate phospho-N-acetylmuramoyl-pentapeptide-transferase, EC 2.7.8.13
   UDP-N-acetylmuramoyl-L-alanyl-D-glutamyl-6-carboxy-L-lysyl-D-alanyl- D-alanine + Undecaprenylphosphate <=> UMP + Undecaprenyl-diphospho-N-acetylmuramoyl-L-alanyl-D-glutamyl-meso-2-6-diaminopimeloyl-D-alanyl-D-alanine  (cytosol)
   Genes: SQH99411.1

5. UDP-N-acetyl-D-glucosamine:undecaprenyl-diphospho-N-acetylmuramoyl-L-alanyl-gamma-D-glutamyl-meso-2,6-diaminopimeloyl-D-alanyl-D-alanine 4-beta-N-acetylglucosaminlytransferase, EC 2.4.1.227
   UDP-N-acetylglucosamine + Undecaprenyl-diphospho-N-acetylmuramoyl-L-alanyl-D-glutamyl-meso-2-6-diaminopimeloyl-D-alanyl-D-alanine <=> UDP + Undecaprenyl-diphospho-N-acetylmuramoyl--N-acetylglucosamine-L-ala-D-glu-meso-2-6-diaminopimeloyl-D-ala-D-ala  (cytosol)
   Genes: SQH99415.1

6. UDP-N-acetyl-D-glucosamine:N-acetyl-alpha-D-muramyl(oyl-L-Ala-gamma-D-Glu-L-Lys-D-Ala-D-Ala)-diphosphoundecaprenol 4-beta-N-acetylglucosaminlytransferase, EC 2.4.1.227
   UDP-N-acetylglucosamine + MurAc(oyl-L-Ala-D-gamma-Glu-L-Lys-D-Ala-D-Ala)-diphospho- undecaprenol <=> UDP + Undecaprenyl-diphospho-N-acetylmuramoyl-(N-acetylglucosamine)-L-alanyl-gamma-D-glutamyl-L-lysyl-D-alanyl-D-alanine  (cytosol)
   Genes: SQH99415.1

7. Undecaprenyl-diphospho-N-acetylmuramoyl-(N-acetylglucosamine)-L-alanyl-gamma-D-glutamyl-L-lysyl-D-alanyl-D-alanine:ammonia ligase (ADP-forming), EC 6.3.5.-
   Undecaprenyl-diphospho-N-acetylmuramoyl-(N-acetylglucosamine)-L-alanyl-gamma-D-glutamyl-L-lysyl-D-alanyl-D-alanine + ATP + NH3 => Undecaprenyl-diphospho-N-acetylmuramoyl-(N-acetylglucosamine)-L-alanyl-D-isoglutaminyl-L-lysyl-D-alanyl-D-alanine + ADP + Phosphate + H+  (cytosol)
   Genes: SQH99326.1 or SQH99302.1

8. Undecaprenyl-diphosphate phosphohydrolase, EC 3.6.1.27
   H2O + Bactoprenyl diphosphate => Phosphate + 2 H+ + Undecaprenylphosphate  (cytosol)
   Genes: SQH99972.1

Genes: SQH99415.1, SQH99411.1, SQH99409.1, SQH99326.1, SQH99302.1, SQH99410.1, SQH99972.1